cleanWorkspace (franciscozorrilla/Chalmers-iGEM2018): Inositol phosphate metabolism
Organism: an organism or community that the file does not name
88 reactions and 25 genes.

reaction | equation | compartment | EC | gene rule | PMID
r_0758: myo-inositol-1-phosphate synthase | D-glucose 6-phosphate -> 1D-myo-inositol 1-phosphate | system | 5.5.1.4 | KQC43108.1 | -
r_0757: myo-inositol 1-phosphatase | 1D-myo-inositol 1-phosphate + water -> myo-inositol + phosphate | system | 3.1.3.25 | KQC43526.1 or KQC44706.1 | -
r_2454: PI synthase (1-16:0, 2-16:1), ER membrane | myo-inositol + CDP-diacylglycerol (1-16:0, 2-16:1) -> CMP + H+ + 1-phosphatidyl-1D-myo-inositol (1-16:0, 2-16:1) | system | 2.7.8.11 | KQC40712.1 | -
r_2820: phosphatidylinositol 4-kinase (1-16:0, 2-16:1), cell envelope | ATP + 1-phosphatidyl-1D-myo-inositol (1-16:0, 2-16:1) -> ADP + H+ + 1-phosphatidyl-1D-myo-inositol 4-phosphate (1-16:0, 2-16:1) | system | 2.7.1.67 | (KQC44627.1 and KQC41583.1) or KQC41583.1 or KQC42389.1 or KQC43062.1 or KQC43063.1 | -
r_2860: PI 4-P 5-kinase (1-16:0, 2-16:1), nucleus | ATP + 1-phosphatidyl-1D-myo-inositol 4-phosphate (1-16:0, 2-16:1) -> ADP + H+ + 1-phosphatidyl-1D-myo-inositol 4,5-bisphosphate (1-16:0, 2-16:1) | system | 2.7.1.68 | KQC44772.1 | -
r_3082: PI 4,5-P2 phospholipase C (1-16:0, 2-16:1), cytoplasm | water + 1-phosphatidyl-1D-myo-inositol 4,5-bisphosphate (1-16:0, 2-16:1) -> 1D-myo-inositol 1,4,5-trisphosphate + H+ + diglyceride (1-16:0, 2-16:1) | system | 3.1.4.11 | KQC40376.1 | -
r_0574: inositol-1,4,5-triphosphate 6-kinase, nucleus | 1D-myo-inositol 1,4,5-trisphosphate + ATP + H+ -> 1D-myo-inositol 1,4,5,6-tetrakisphosphate + ADP | system | 2.7.1.151 | KQC44804.1 | -
r_0573: inositol-1,4,5,6- tetrakisphosphate 3-kinase, nucleus | 1D-myo-inositol 1,4,5,6-tetrakisphosphate + ATP + H+ -> ADP + myo-inositol 1,3,4,5,6-pentakisphosphate | system | 2.7.1.151 | KQC44804.1 | -
r_0571: inositol-1,3,4,5,6-pentakisphosphate 2-kinase | ATP + H+ + myo-inositol 1,3,4,5,6-pentakisphosphate -> ADP + myo-inositol hexakisphosphate | system | 2.7.1.158 | KQC44680.1 | -
r_0575: inositol-1,4,5-trisphosphate 3-kinase, nucleus | 1D-myo-inositol 1,4,5-trisphosphate + ATP + H+ -> 1D-myo-inositol 1,3,4,5-tetrakisphosphate + ADP | system | 2.7.1.151 | KQC44804.1 | -
r_0572: inositol-1,3,4,5-triphosphate 6-kinase, nucleus | 1D-myo-inositol 1,3,4,5-tetrakisphosphate + ATP + H+ -> ADP + myo-inositol 1,3,4,5,6-pentakisphosphate | system | 2.7.1.151 | KQC44804.1 | -
r_3192: PI 4,5-P2 phosphatase (1-16:0, 2-16:1), cell envelope | water + 1-phosphatidyl-1D-myo-inositol 4,5-bisphosphate (1-16:0, 2-16:1) -> phosphate + 1-phosphatidyl-1D-myo-inositol 4-phosphate (1-16:0, 2-16:1) | system | 3.1.3.-, 3.1.3.36 | KQC41046.1 or KQC41197.1 or KQC41448.1 or KQC43210.1 | -
r_3144: PI 4-P phosphatase (1-16:0, 2-16:1), cell envelope | water + 1-phosphatidyl-1D-myo-inositol 4-phosphate (1-16:0, 2-16:1) -> phosphate + 1-phosphatidyl-1D-myo-inositol (1-16:0, 2-16:1) | system | 3.1.3.-, 3.1.3.36 | KQC41046.1 or KQC41448.1 or KQC42816.1 | -
r_2852: phosphatidylinositol 3-kinase (1-16:0, 2-16:1), vacuolar membrane | ATP + 1-phosphatidyl-1D-myo-inositol (1-16:0, 2-16:1) -> ADP + H+ + 1-phosphatidyl-1D-myo-inositol 3-phosphate (1-16:0, 2-16:1) | system | 2.7.1.137, 2.7.11.1 | KQC45509.1 and KQC42336.1 | -
r_2876: PI 3-P 5-kinase (1-16:0, 2-16:1), vacuolar membrane | ATP + 1-phosphatidyl-1D-myo-inositol 3-phosphate (1-16:0, 2-16:1) -> ADP + H+ + 1-phosphatidyl-1D-myo-inositol 3,5-bisphosphate (1-16:0, 2-16:1) | system | 2.7.1.150 | KQC44139.1 | -
r_3176: PI 3,5-P2 phosphatase (1-16:0, 2-16:1), cell envelope | water + 1-phosphatidyl-1D-myo-inositol 3,5-bisphosphate (1-16:0, 2-16:1) -> phosphate + 1-phosphatidyl-1D-myo-inositol 3-phosphate (1-16:0, 2-16:1) | system | 3.1.3.-, 3.1.3.36 | KQC41046.1 or KQC41448.1 or (KQC42461.1 and KQC41635.1) | -
r_3112: PI 3-P phosphatase (1-16:0, 2-16:1), cell envelope | water + 1-phosphatidyl-1D-myo-inositol 3-phosphate (1-16:0, 2-16:1) -> phosphate + 1-phosphatidyl-1D-myo-inositol (1-16:0, 2-16:1) | system | 3.1.3.-, 3.1.3.36, 3.1.3.64 | KQC41046.1 or KQC41448.1 or KQC42816.1 or KQC42874.1 | -
r_2455: PI synthase (1-16:1, 2-16:1), ER membrane | myo-inositol + CDP-diacylglycerol (1-16:1, 2-16:1) -> CMP + H+ + 1-phosphatidyl-1D-myo-inositol (1-16:1, 2-16:1) | system | 2.7.8.11 | KQC40712.1 | -
r_2821: phosphatidylinositol 4-kinase (1-16:1, 2-16:1), cell envelope | ATP + 1-phosphatidyl-1D-myo-inositol (1-16:1, 2-16:1) -> ADP + H+ + 1-phosphatidyl-1D-myo-inositol 4-phosphate (1-16:1, 2-16:1) | system | 2.7.1.67 | (KQC44627.1 and KQC41583.1) or KQC41583.1 or KQC42389.1 or KQC43062.1 or KQC43063.1 | -
r_2861: PI 4-P 5-kinase (1-16:1, 2-16:1), nucleus | ATP + 1-phosphatidyl-1D-myo-inositol 4-phosphate (1-16:1, 2-16:1) -> ADP + H+ + 1-phosphatidyl-1D-myo-inositol 4,5-bisphosphate (1-16:1, 2-16:1) | system | 2.7.1.68 | KQC44772.1 | -
r_3083: PI 4,5-P2 phospholipase C (1-16:1, 2-16:1), cytoplasm | water + 1-phosphatidyl-1D-myo-inositol 4,5-bisphosphate (1-16:1, 2-16:1) -> 1D-myo-inositol 1,4,5-trisphosphate + H+ + diglyceride (1-16:1, 2-16:1) | system | 3.1.4.11 | KQC40376.1 | -
r_3193: PI 4,5-P2 phosphatase (1-16:1, 2-16:1), cell envelope | water + 1-phosphatidyl-1D-myo-inositol 4,5-bisphosphate (1-16:1, 2-16:1) -> phosphate + 1-phosphatidyl-1D-myo-inositol 4-phosphate (1-16:1, 2-16:1) | system | 3.1.3.-, 3.1.3.36 | KQC41046.1 or KQC41197.1 or KQC41448.1 or KQC43210.1 | -
r_3145: PI 4-P phosphatase (1-16:1, 2-16:1), cell envelope | water + 1-phosphatidyl-1D-myo-inositol 4-phosphate (1-16:1, 2-16:1) -> phosphate + 1-phosphatidyl-1D-myo-inositol (1-16:1, 2-16:1) | system | 3.1.3.-, 3.1.3.36 | KQC41046.1 or KQC41448.1 or KQC42816.1 | -
r_2853: phosphatidylinositol 3-kinase (1-16:1, 2-16:1), vacuolar membrane | ATP + 1-phosphatidyl-1D-myo-inositol (1-16:1, 2-16:1) -> ADP + H+ + 1-phosphatidyl-1D-myo-inositol 3-phosphate (1-16:1, 2-16:1) | system | 2.7.1.137, 2.7.11.1 | KQC45509.1 and KQC42336.1 | -
r_2877: PI 3-P 5-kinase (1-16:1, 2-16:1), vacuolar membrane | ATP + 1-phosphatidyl-1D-myo-inositol 3-phosphate (1-16:1, 2-16:1) -> ADP + H+ + 1-phosphatidyl-1D-myo-inositol 3,5-bisphosphate (1-16:1, 2-16:1) | system | 2.7.1.150 | KQC44139.1 | -
r_3177: PI 3,5-P2 phosphatase (1-16:1, 2-16:1), cell envelope | water + 1-phosphatidyl-1D-myo-inositol 3,5-bisphosphate (1-16:1, 2-16:1) -> phosphate + 1-phosphatidyl-1D-myo-inositol 3-phosphate (1-16:1, 2-16:1) | system | 3.1.3.-, 3.1.3.36 | KQC41046.1 or KQC41448.1 or (KQC42461.1 and KQC41635.1) | -
r_3113: PI 3-P phosphatase (1-16:1, 2-16:1), cell envelope | water + 1-phosphatidyl-1D-myo-inositol 3-phosphate (1-16:1, 2-16:1) -> phosphate + 1-phosphatidyl-1D-myo-inositol (1-16:1, 2-16:1) | system | 3.1.3.-, 3.1.3.36, 3.1.3.64 | KQC41046.1 or KQC41448.1 or KQC42816.1 or KQC42874.1 | -
r_2456: PI synthase (1-18:0, 2-16:1), ER membrane | myo-inositol + CDP-diacylglycerol (1-18:0, 2-16:1) -> CMP + H+ + 1-phosphatidyl-1D-myo-inositol (1-18:0, 2-16:1) | system | 2.7.8.11 | KQC40712.1 | -
r_2822: phosphatidylinositol 4-kinase (1-18:0, 2-16:1), cell envelope | ATP + 1-phosphatidyl-1D-myo-inositol (1-18:0, 2-16:1) -> ADP + H+ + 1-phosphatidyl-1D-myo-inositol 4-phosphate (1-18:0, 2-16:1) | system | 2.7.1.67 | (KQC44627.1 and KQC41583.1) or KQC41583.1 or KQC42389.1 or KQC43062.1 or KQC43063.1 | -
r_2862: PI 4-P 5-kinase (1-18:0, 2-16:1), nucleus | ATP + 1-phosphatidyl-1D-myo-inositol 4-phosphate (1-18:0, 2-16:1) -> ADP + H+ + 1-phosphatidyl-1D-myo-inositol 4,5-bisphosphate (1-18:0, 2-16:1) | system | 2.7.1.68 | KQC44772.1 | -
r_3084: PI 4,5-P2 phospholipase C (1-18:0, 2-16:1), cytoplasm | water + 1-phosphatidyl-1D-myo-inositol 4,5-bisphosphate (1-18:0, 2-16:1) -> 1D-myo-inositol 1,4,5-trisphosphate + H+ + diglyceride (1-18:0, 2-16:1) | system | 3.1.4.11 | KQC40376.1 | -
r_3194: PI 4,5-P2 phosphatase (1-18:0, 2-16:1), cell envelope | water + 1-phosphatidyl-1D-myo-inositol 4,5-bisphosphate (1-18:0, 2-16:1) -> phosphate + 1-phosphatidyl-1D-myo-inositol 4-phosphate (1-18:0, 2-16:1) | system | 3.1.3.-, 3.1.3.36 | KQC41046.1 or KQC41197.1 or KQC41448.1 or KQC43210.1 | -
r_3146: PI 4-P phosphatase (1-18:0, 2-16:1), cell envelope | water + 1-phosphatidyl-1D-myo-inositol 4-phosphate (1-18:0, 2-16:1) -> phosphate + 1-phosphatidyl-1D-myo-inositol (1-18:0, 2-16:1) | system | 3.1.3.-, 3.1.3.36 | KQC41046.1 or KQC41448.1 or KQC42816.1 | -
r_2854: phosphatidylinositol 3-kinase (1-18:0, 2-16:1), vacuolar membrane | ATP + 1-phosphatidyl-1D-myo-inositol (1-18:0, 2-16:1) -> ADP + H+ + 1-phosphatidyl-1D-myo-inositol 3-phosphate (1-18:0, 2-16:1) | system | 2.7.1.137, 2.7.11.1 | KQC45509.1 and KQC42336.1 | -
r_2878: PI 3-P 5-kinase (1-18:0, 2-16:1), vacuolar membrane | ATP + 1-phosphatidyl-1D-myo-inositol 3-phosphate (1-18:0, 2-16:1) -> ADP + H+ + 1-phosphatidyl-1D-myo-inositol 3,5-bisphosphate (1-18:0, 2-16:1) | system | 2.7.1.150 | KQC44139.1 | -
r_3178: PI 3,5-P2 phosphatase (1-18:0, 2-16:1), cell envelope | water + 1-phosphatidyl-1D-myo-inositol 3,5-bisphosphate (1-18:0, 2-16:1) -> phosphate + 1-phosphatidyl-1D-myo-inositol 3-phosphate (1-18:0, 2-16:1) | system | 3.1.3.-, 3.1.3.36 | KQC41046.1 or KQC41448.1 or (KQC42461.1 and KQC41635.1) | -
r_3114: PI 3-P phosphatase (1-18:0, 2-16:1), cell envelope | water + 1-phosphatidyl-1D-myo-inositol 3-phosphate (1-18:0, 2-16:1) -> phosphate + 1-phosphatidyl-1D-myo-inositol (1-18:0, 2-16:1) | system | 3.1.3.-, 3.1.3.36, 3.1.3.64 | KQC41046.1 or KQC41448.1 or KQC42816.1 or KQC42874.1 | -
r_2457: PI synthase (1-18:1, 2-16:1), ER membrane | myo-inositol + CDP-diacylglycerol (1-18:1, 2-16:1) -> CMP + H+ + 1-phosphatidyl-1D-myo-inositol (1-18:1, 2-16:1) | system | 2.7.8.11 | KQC40712.1 | -
r_2823: phosphatidylinositol 4-kinase (1-18:1, 2-16:1), cell envelope | ATP + 1-phosphatidyl-1D-myo-inositol (1-18:1, 2-16:1) -> ADP + H+ + 1-phosphatidyl-1D-myo-inositol 4-phosphate (1-18:1, 2-16:1) | system | 2.7.1.67 | (KQC44627.1 and KQC41583.1) or KQC41583.1 or KQC42389.1 or KQC43062.1 or KQC43063.1 | -
r_2863: PI 4-P 5-kinase (1-18:1, 2-16:1), nucleus | ATP + 1-phosphatidyl-1D-myo-inositol 4-phosphate (1-18:1, 2-16:1) -> ADP + H+ + 1-phosphatidyl-1D-myo-inositol 4,5-bisphosphate (1-18:1, 2-16:1) | system | 2.7.1.68 | KQC44772.1 | -
r_3085: PI 4,5-P2 phospholipase C (1-18:1, 2-16:1), cytoplasm | water + 1-phosphatidyl-1D-myo-inositol 4,5-bisphosphate (1-18:1, 2-16:1) -> 1D-myo-inositol 1,4,5-trisphosphate + H+ + diglyceride (1-18:1, 2-16:1) | system | 3.1.4.11 | KQC40376.1 | -
r_3195: PI 4,5-P2 phosphatase (1-18:1, 2-16:1), cell envelope | water + 1-phosphatidyl-1D-myo-inositol 4,5-bisphosphate (1-18:1, 2-16:1) -> phosphate + 1-phosphatidyl-1D-myo-inositol 4-phosphate (1-18:1, 2-16:1) | system | 3.1.3.-, 3.1.3.36 | KQC41046.1 or KQC41197.1 or KQC41448.1 or KQC43210.1 | -
r_3147: PI 4-P phosphatase (1-18:1, 2-16:1), cell envelope | water + 1-phosphatidyl-1D-myo-inositol 4-phosphate (1-18:1, 2-16:1) -> phosphate + 1-phosphatidyl-1D-myo-inositol (1-18:1, 2-16:1) | system | 3.1.3.-, 3.1.3.36 | KQC41046.1 or KQC41448.1 or KQC42816.1 | -
r_2855: phosphatidylinositol 3-kinase (1-18:1, 2-16:1), vacuolar membrane | ATP + 1-phosphatidyl-1D-myo-inositol (1-18:1, 2-16:1) -> ADP + H+ + 1-phosphatidyl-1D-myo-inositol 3-phosphate (1-18:1, 2-16:1) | system | 2.7.1.137, 2.7.11.1 | KQC45509.1 and KQC42336.1 | -
r_2879: PI 3-P 5-kinase (1-18:1, 2-16:1), vacuolar membrane | ATP + 1-phosphatidyl-1D-myo-inositol 3-phosphate (1-18:1, 2-16:1) -> ADP + H+ + 1-phosphatidyl-1D-myo-inositol 3,5-bisphosphate (1-18:1, 2-16:1) | system | 2.7.1.150 | KQC44139.1 | -
r_3179: PI 3,5-P2 phosphatase (1-18:1, 2-16:1), cell envelope | water + 1-phosphatidyl-1D-myo-inositol 3,5-bisphosphate (1-18:1, 2-16:1) -> phosphate + 1-phosphatidyl-1D-myo-inositol 3-phosphate (1-18:1, 2-16:1) | system | 3.1.3.-, 3.1.3.36 | KQC41046.1 or KQC41448.1 or (KQC42461.1 and KQC41635.1) | -
r_3115: PI 3-P phosphatase (1-18:1, 2-16:1), cell envelope | water + 1-phosphatidyl-1D-myo-inositol 3-phosphate (1-18:1, 2-16:1) -> phosphate + 1-phosphatidyl-1D-myo-inositol (1-18:1, 2-16:1) | system | 3.1.3.-, 3.1.3.36, 3.1.3.64 | KQC41046.1 or KQC41448.1 or KQC42816.1 or KQC42874.1 | -
r_2458: PI synthase (1-16:0, 2-18:1), ER membrane | myo-inositol + CDP-diacylglycerol (1-16:0, 2-18:1) -> CMP + H+ + 1-phosphatidyl-1D-myo-inositol (1-16:0, 2-18:1) | system | 2.7.8.11 | KQC40712.1 | -
r_2824: phosphatidylinositol 4-kinase (1-16:0, 2-18:1), cell envelope | ATP + 1-phosphatidyl-1D-myo-inositol (1-16:0, 2-18:1) -> ADP + H+ + 1-phosphatidyl-1D-myo-inositol 4-phosphate (1-16:0, 2-18:1) | system | 2.7.1.67 | (KQC44627.1 and KQC41583.1) or KQC41583.1 or KQC42389.1 or KQC43062.1 or KQC43063.1 | -
r_2864: PI 4-P 5-kinase (1-16:0, 2-18:1), nucleus | ATP + 1-phosphatidyl-1D-myo-inositol 4-phosphate (1-16:0, 2-18:1) -> ADP + H+ + 1-phosphatidyl-1D-myo-inositol 4,5-bisphosphate (1-16:0, 2-18:1) | system | 2.7.1.68 | KQC44772.1 | -
r_3086: PI 4,5-P2 phospholipase C (1-16:0, 2-18:1), cytoplasm | water + 1-phosphatidyl-1D-myo-inositol 4,5-bisphosphate (1-16:0, 2-18:1) -> 1D-myo-inositol 1,4,5-trisphosphate + H+ + diglyceride (1-16:0, 2-18:1) | system | 3.1.4.11 | KQC40376.1 | -
r_3196: PI 4,5-P2 phosphatase (1-16:0, 2-18:1), cell envelope | water + 1-phosphatidyl-1D-myo-inositol 4,5-bisphosphate (1-16:0, 2-18:1) -> phosphate + 1-phosphatidyl-1D-myo-inositol 4-phosphate (1-16:0, 2-18:1) | system | 3.1.3.-, 3.1.3.36 | KQC41046.1 or KQC41197.1 or KQC41448.1 or KQC43210.1 | -
r_3148: PI 4-P phosphatase (1-16:0, 2-18:1), cell envelope | water + 1-phosphatidyl-1D-myo-inositol 4-phosphate (1-16:0, 2-18:1) -> phosphate + 1-phosphatidyl-1D-myo-inositol (1-16:0, 2-18:1) | system | 3.1.3.-, 3.1.3.36 | KQC41046.1 or KQC41448.1 or KQC42816.1 | -
r_2856: phosphatidylinositol 3-kinase (1-16:0, 2-18:1), vacuolar membrane | ATP + 1-phosphatidyl-1D-myo-inositol (1-16:0, 2-18:1) -> ADP + H+ + 1-phosphatidyl-1D-myo-inositol 3-phosphate (1-16:0, 2-18:1) | system | 2.7.1.137, 2.7.11.1 | KQC45509.1 and KQC42336.1 | -
r_2880: PI 3-P 5-kinase (1-16:0, 2-18:1), vacuolar membrane | ATP + 1-phosphatidyl-1D-myo-inositol 3-phosphate (1-16:0, 2-18:1) -> ADP + H+ + 1-phosphatidyl-1D-myo-inositol 3,5-bisphosphate (1-16:0, 2-18:1) | system | 2.7.1.150 | KQC44139.1 | -
r_3180: PI 3,5-P2 phosphatase (1-16:0, 2-18:1), cell envelope | water + 1-phosphatidyl-1D-myo-inositol 3,5-bisphosphate (1-16:0, 2-18:1) -> phosphate + 1-phosphatidyl-1D-myo-inositol 3-phosphate (1-16:0, 2-18:1) | system | 3.1.3.-, 3.1.3.36 | KQC41046.1 or KQC41448.1 or (KQC42461.1 and KQC41635.1) | -
r_3116: PI 3-P phosphatase (1-16:0, 2-18:1), cell envelope | water + 1-phosphatidyl-1D-myo-inositol 3-phosphate (1-16:0, 2-18:1) -> phosphate + 1-phosphatidyl-1D-myo-inositol (1-16:0, 2-18:1) | system | 3.1.3.-, 3.1.3.36, 3.1.3.64 | KQC41046.1 or KQC41448.1 or KQC42816.1 or KQC42874.1 | -
r_2459: PI synthase (1-16:1, 2-18:1), ER membrane | myo-inositol + CDP-diacylglycerol (1-16:1, 2-18:1) -> CMP + H+ + 1-phosphatidyl-1D-myo-inositol (1-16:1, 2-18:1) | system | 2.7.8.11 | KQC40712.1 | -
r_2825: phosphatidylinositol 4-kinase (1-16:1, 2-18:1), cell envelope | ATP + 1-phosphatidyl-1D-myo-inositol (1-16:1, 2-18:1) -> ADP + H+ + 1-phosphatidyl-1D-myo-inositol 4-phosphate (1-16:1, 2-18:1) | system | 2.7.1.67 | (KQC44627.1 and KQC41583.1) or KQC41583.1 or KQC42389.1 or KQC43062.1 or KQC43063.1 | -
r_2865: PI 4-P 5-kinase (1-16:1, 2-18:1), nucleus | ATP + 1-phosphatidyl-1D-myo-inositol 4-phosphate (1-16:1, 2-18:1) -> ADP + H+ + 1-phosphatidyl-1D-myo-inositol 4,5-bisphosphate (1-16:1, 2-18:1) | system | 2.7.1.68 | KQC44772.1 | -
r_3087: PI 4,5-P2 phospholipase C (1-16:1, 2-18:1), cytoplasm | water + 1-phosphatidyl-1D-myo-inositol 4,5-bisphosphate (1-16:1, 2-18:1) -> 1D-myo-inositol 1,4,5-trisphosphate + H+ + diglyceride (1-16:1, 2-18:1) | system | 3.1.4.11 | KQC40376.1 | -
r_3197: PI 4,5-P2 phosphatase (1-16:1, 2-18:1), cell envelope | water + 1-phosphatidyl-1D-myo-inositol 4,5-bisphosphate (1-16:1, 2-18:1) -> phosphate + 1-phosphatidyl-1D-myo-inositol 4-phosphate (1-16:1, 2-18:1) | system | 3.1.3.-, 3.1.3.36 | KQC41046.1 or KQC41197.1 or KQC41448.1 or KQC43210.1 | -
r_3149: PI 4-P phosphatase (1-16:1, 2-18:1), cell envelope | water + 1-phosphatidyl-1D-myo-inositol 4-phosphate (1-16:1, 2-18:1) -> phosphate + 1-phosphatidyl-1D-myo-inositol (1-16:1, 2-18:1) | system | 3.1.3.-, 3.1.3.36 | KQC41046.1 or KQC41448.1 or KQC42816.1 | -
r_2857: phosphatidylinositol 3-kinase (1-16:1, 2-18:1), vacuolar membrane | ATP + 1-phosphatidyl-1D-myo-inositol (1-16:1, 2-18:1) -> ADP + H+ + 1-phosphatidyl-1D-myo-inositol 3-phosphate (1-16:1, 2-18:1) | system | 2.7.1.137, 2.7.11.1 | KQC45509.1 and KQC42336.1 | -
r_2881: PI 3-P 5-kinase (1-16:1, 2-18:1), vacuolar membrane | ATP + 1-phosphatidyl-1D-myo-inositol 3-phosphate (1-16:1, 2-18:1) -> ADP + H+ + 1-phosphatidyl-1D-myo-inositol 3,5-bisphosphate (1-16:1, 2-18:1) | system | 2.7.1.150 | KQC44139.1 | -
r_3181: PI 3,5-P2 phosphatase (1-16:1, 2-18:1), cell envelope | water + 1-phosphatidyl-1D-myo-inositol 3,5-bisphosphate (1-16:1, 2-18:1) -> phosphate + 1-phosphatidyl-1D-myo-inositol 3-phosphate (1-16:1, 2-18:1) | system | 3.1.3.-, 3.1.3.36 | KQC41046.1 or KQC41448.1 or (KQC42461.1 and KQC41635.1) | -
r_3117: PI 3-P phosphatase (1-16:1, 2-18:1), cell envelope | water + 1-phosphatidyl-1D-myo-inositol 3-phosphate (1-16:1, 2-18:1) -> phosphate + 1-phosphatidyl-1D-myo-inositol (1-16:1, 2-18:1) | system | 3.1.3.-, 3.1.3.36, 3.1.3.64 | KQC41046.1 or KQC41448.1 or KQC42816.1 or KQC42874.1 | -
r_2460: PI synthase (1-18:0, 2-18:1), ER membrane | myo-inositol + CDP-diacylglycerol (1-18:0, 2-18:1) -> CMP + H+ + 1-phosphatidyl-1D-myo-inositol (1-18:0, 2-18:1) | system | 2.7.8.11 | KQC40712.1 | -
r_2826: phosphatidylinositol 4-kinase (1-18:0, 2-18:1), cell envelope | ATP + 1-phosphatidyl-1D-myo-inositol (1-18:0, 2-18:1) -> ADP + H+ + 1-phosphatidyl-1D-myo-inositol 4-phosphate (1-18:0, 2-18:1) | system | 2.7.1.67 | (KQC44627.1 and KQC41583.1) or KQC41583.1 or KQC42389.1 or KQC43062.1 or KQC43063.1 | -
r_2866: PI 4-P 5-kinase (1-18:0, 2-18:1), nucleus | ATP + 1-phosphatidyl-1D-myo-inositol 4-phosphate (1-18:0, 2-18:1) -> ADP + H+ + 1-phosphatidyl-1D-myo-inositol 4,5-bisphosphate (1-18:0, 2-18:1) | system | 2.7.1.68 | KQC44772.1 | -
r_3088: PI 4,5-P2 phospholipase C (1-18:0, 2-18:1), cytoplasm | water + 1-phosphatidyl-1D-myo-inositol 4,5-bisphosphate (1-18:0, 2-18:1) -> 1D-myo-inositol 1,4,5-trisphosphate + H+ + diglyceride (1-18:0, 2-18:1) | system | 3.1.4.11 | KQC40376.1 | -
r_3198: PI 4,5-P2 phosphatase (1-18:0, 2-18:1), cell envelope | water + 1-phosphatidyl-1D-myo-inositol 4,5-bisphosphate (1-18:0, 2-18:1) -> phosphate + 1-phosphatidyl-1D-myo-inositol 4-phosphate (1-18:0, 2-18:1) | system | 3.1.3.-, 3.1.3.36 | KQC41046.1 or KQC41197.1 or KQC41448.1 or KQC43210.1 | -
r_3150: PI 4-P phosphatase (1-18:0, 2-18:1), cell envelope | water + 1-phosphatidyl-1D-myo-inositol 4-phosphate (1-18:0, 2-18:1) -> phosphate + 1-phosphatidyl-1D-myo-inositol (1-18:0, 2-18:1) | system | 3.1.3.-, 3.1.3.36 | KQC41046.1 or KQC41448.1 or KQC42816.1 | -
r_2858: phosphatidylinositol 3-kinase (1-18:0, 2-18:1), vacuolar membrane | ATP + 1-phosphatidyl-1D-myo-inositol (1-18:0, 2-18:1) -> ADP + H+ + 1-phosphatidyl-1D-myo-inositol 3-phosphate (1-18:0, 2-18:1) | system | 2.7.1.137, 2.7.11.1 | KQC45509.1 and KQC42336.1 | -
r_2882: PI 3-P 5-kinase (1-18:0, 2-18:1), vacuolar membrane | ATP + 1-phosphatidyl-1D-myo-inositol 3-phosphate (1-18:0, 2-18:1) -> ADP + H+ + 1-phosphatidyl-1D-myo-inositol 3,5-bisphosphate (1-18:0, 2-18:1) | system | 2.7.1.150 | KQC44139.1 | -
r_3182: PI 3,5-P2 phosphatase (1-18:0, 2-18:1), cell envelope | water + 1-phosphatidyl-1D-myo-inositol 3,5-bisphosphate (1-18:0, 2-18:1) -> phosphate + 1-phosphatidyl-1D-myo-inositol 3-phosphate (1-18:0, 2-18:1) | system | 3.1.3.-, 3.1.3.36 | KQC41046.1 or KQC41448.1 or (KQC42461.1 and KQC41635.1) | -
r_3118: PI 3-P phosphatase (1-18:0, 2-18:1), cell envelope | water + 1-phosphatidyl-1D-myo-inositol 3-phosphate (1-18:0, 2-18:1) -> phosphate + 1-phosphatidyl-1D-myo-inositol (1-18:0, 2-18:1) | system | 3.1.3.-, 3.1.3.36, 3.1.3.64 | KQC41046.1 or KQC41448.1 or KQC42816.1 or KQC42874.1 | -
r_2461: PI synthase (1-18:1, 2-18:1), ER membrane | myo-inositol + CDP-diacylglycerol (1-18:1, 2-18:1) -> CMP + H+ + 1-phosphatidyl-1D-myo-inositol (1-18:1, 2-18:1) | system | 2.7.8.11 | KQC40712.1 | -
r_2827: phosphatidylinositol 4-kinase (1-18:1, 2-18:1), cell envelope | ATP + 1-phosphatidyl-1D-myo-inositol (1-18:1, 2-18:1) -> ADP + H+ + 1-phosphatidyl-1D-myo-inositol 4-phosphate (1-18:1, 2-18:1) | system | 2.7.1.67 | (KQC44627.1 and KQC41583.1) or KQC41583.1 or KQC42389.1 or KQC43062.1 or KQC43063.1 | -
r_2867: PI 4-P 5-kinase (1-18:1, 2-18:1), nucleus | ATP + 1-phosphatidyl-1D-myo-inositol 4-phosphate (1-18:1, 2-18:1) -> ADP + H+ + 1-phosphatidyl-1D-myo-inositol 4,5-bisphosphate (1-18:1, 2-18:1) | system | 2.7.1.68 | KQC44772.1 | -
r_3089: PI 4,5-P2 phospholipase C (1-18:1, 2-18:1), cytoplasm | water + 1-phosphatidyl-1D-myo-inositol 4,5-bisphosphate (1-18:1, 2-18:1) -> 1D-myo-inositol 1,4,5-trisphosphate + H+ + diglyceride (1-18:1, 2-18:1) | system | 3.1.4.11 | KQC40376.1 | -
r_3199: PI 4,5-P2 phosphatase (1-18:1, 2-18:1), cell envelope | water + 1-phosphatidyl-1D-myo-inositol 4,5-bisphosphate (1-18:1, 2-18:1) -> phosphate + 1-phosphatidyl-1D-myo-inositol 4-phosphate (1-18:1, 2-18:1) | system | 3.1.3.-, 3.1.3.36 | KQC41046.1 or KQC41197.1 or KQC41448.1 or KQC43210.1 | -
r_3151: PI 4-P phosphatase (1-18:1, 2-18:1), cell envelope | water + 1-phosphatidyl-1D-myo-inositol 4-phosphate (1-18:1, 2-18:1) -> phosphate + 1-phosphatidyl-1D-myo-inositol (1-18:1, 2-18:1) | system | 3.1.3.-, 3.1.3.36 | KQC41046.1 or KQC41448.1 or KQC42816.1 | -
r_2859: phosphatidylinositol 3-kinase (1-18:1, 2-18:1), vacuolar membrane | ATP + 1-phosphatidyl-1D-myo-inositol (1-18:1, 2-18:1) -> ADP + H+ + 1-phosphatidyl-1D-myo-inositol 3-phosphate (1-18:1, 2-18:1) | system | 2.7.1.137, 2.7.11.1 | KQC45509.1 and KQC42336.1 | -
r_2883: PI 3-P 5-kinase (1-18:1, 2-18:1), vacuolar membrane | ATP + 1-phosphatidyl-1D-myo-inositol 3-phosphate (1-18:1, 2-18:1) -> ADP + H+ + 1-phosphatidyl-1D-myo-inositol 3,5-bisphosphate (1-18:1, 2-18:1) | system | 2.7.1.150 | KQC44139.1 | -
r_3183: PI 3,5-P2 phosphatase (1-18:1, 2-18:1), cell envelope | water + 1-phosphatidyl-1D-myo-inositol 3,5-bisphosphate (1-18:1, 2-18:1) -> phosphate + 1-phosphatidyl-1D-myo-inositol 3-phosphate (1-18:1, 2-18:1) | system | 3.1.3.-, 3.1.3.36 | KQC41046.1 or KQC41448.1 or (KQC42461.1 and KQC41635.1) | -
r_3119: PI 3-P phosphatase (1-18:1, 2-18:1), cell envelope | water + 1-phosphatidyl-1D-myo-inositol 3-phosphate (1-18:1, 2-18:1) -> phosphate + 1-phosphatidyl-1D-myo-inositol (1-18:1, 2-18:1) | system | 3.1.3.-, 3.1.3.36, 3.1.3.64 | KQC41046.1 or KQC41448.1 or KQC42816.1 or KQC42874.1 | -
r_1054: triose-phosphate isomerase | dihydroxyacetone phosphate <-> glyceraldehyde 3-phosphate | system | 5.3.1.1 | KQC44925.1 | -